adenine and adenosine salvage I in an organism or community that the file does not name
Subsystem of GCA_030296915.1 (dienerlab/2026_strain_course), a genome-scale metabolic model of an organism or community that the file does not name. It holds 12 reactions and 3 genes.

- Phosphate + Adenosine <-> Ribose 1-phosphate + Adenine in the cytosol. Adenosine:phosphate alpha-D-ribosyltransferase (EC 2.4.2.1), encoded by AP028031_1_2057 or AP028031_1_2486. KEGG R01561; MetaNetX MNXR103343.
- Phosphate + Deoxyadenosine <-> Adenine + deoxyribose-1-phosphate in the cytosol. Deoxyadenosine:orthophosphate ribosyltransferase (EC 2.4.2.1), encoded by AP028031_1_2057 or AP028031_1_2486. KEGG R02557; MetaNetX MNXR103344.
- Phosphate + Deoxyguanosine <-> Guanine + deoxyribose-1-phosphate in the cytosol. Deoxyguanosine:orthophosphate ribosyltransferase (EC 2.4.2.2, 2.4.2.4), encoded by AP028031_1_203 or AP028031_1_2057 or AP028031_1_2486. KEGG R01969; MetaNetX MNXR103346.
- PRPP + Guanine -> PPi + H+ + GMP in the cytosol. GMP:diphosphate 5-phospho-alpha-D-ribosyltransferase (EC 2.4.2.22), no gene assigned. KEGG R01229; MetaNetX MNXR100409.
- Phosphate + Guanosine <-> Ribose 1-phosphate + Guanine in the cytosol. guanosine:phosphate alpha-D-ribosyltransferase (EC 2.4.2.1), encoded by AP028031_1_2057 or AP028031_1_2486. KEGG R02147; MetaNetX MNXR103345.
- Phosphate + Inosine <-> Ribose 1-phosphate + HYXN in the cytosol. inosine:phosphate alpha-D-ribosyltransferase (EC 2.4.2.1), encoded by AP028031_1_2057 or AP028031_1_2486. KEGG R01863; MetaNetX MNXR103347.
- Phosphate + Deoxyinosine <-> HYXN + deoxyribose-1-phosphate in the cytosol. Deoxyinosine:orthophosphate ribosyltransferase (EC 2.4.2.2, 2.4.2.4), encoded by AP028031_1_203 or AP028031_1_2057 or AP028031_1_2486. KEGG R02748; MetaNetX MNXR103348.
- Phosphate + Deoxyuridine <-> Uracil + deoxyribose-1-phosphate in the cytosol. deoxyuridine:orthophosphate 2-deoxy-D-ribosyltransferase (EC 2.4.2.2, 2.4.2.4), encoded by AP028031_1_203 or AP028031_1_2057 or AP028031_1_2486. KEGG R02484; MetaNetX MNXR97818.
- Phosphate + Nebularine <-> Ribose 1-phosphate + Purine in the cytosol. purine-nucleoside:phosphate ribosyltransferase (EC 2.4.2.1), encoded by AP028031_1_2057 or AP028031_1_2486. KEGG R08368; MetaNetX MNXR103350.
- Phosphate + N-Ribosylnicotinamide -> H+ + Ribose 1-phosphate + Nicotinamide in the cytosol. N-Ribosylnicotinamide:orthophosphate ribosyltransferase (EC 2.4.2.1), encoded by AP028031_1_2057 or AP028031_1_2486. KEGG R02294; MetaNetX MNXR103048.
- Phosphate + Nicotinate D-ribonucleoside -> H+ + Ribose 1-phosphate + Niacin in the cytosol. Nicotinate D-ribonucleoside:orthophosphate ribosyltransferase (EC 2.4.2.1), encoded by AP028031_1_2057 or AP028031_1_2486. KEGG R02295; MetaNetX MNXR102011.
- Phosphate + Xanthosine -> Ribose 1-phosphate + XAN in the cytosol. Xanthosine:orthophosphate ribosyltransferase (EC 2.4.2.1), encoded by AP028031_1_2057 or AP028031_1_2486. KEGG R02297; MetaNetX MNXR103349.